AGORA2 Staphylococcus aureus subsp aureus ED98: Cholesterol metabolism
Organism: Staphylococcus aureus subsp aureus ED98
6 reactions and 5 genes.

1. Dimethylallyltranstransferase (DMATT), EC 2.5.1.1
   Dimethylallyl diphosphate + Isopentenyl diphosphate => Geranyl diphosphate + Diphosphate  (cytosol)
   Genes: unknown genes and SAAV_RS07785

2. Geranyltranstransferase (GRTT), EC 2.5.1.10
   Geranyl diphosphate + Isopentenyl diphosphate => Farnesyl diphosphate + Diphosphate  (cytosol)
   Genes: unknown gene and SAAV_RS07785 and unknown genes

3. farnesyl-diphosphate:farnesyl-diphosphate farnesyltransferase (4,4-diapophytoene forming) (FRDPFT)
   2 Farnesyl diphosphate => Dehydrosqualene + 2 Diphosphate  (cytosol)
   Genes: SAAV_RS13580

4. Farnesyltranstransferase (FRTT), EC 2.5.1.29
   Farnesyl diphosphate + Isopentenyl diphosphate => 2-trans,6-trans,10-trans-geranylgeranyl diphosphate(3-) + Diphosphate  (cytosol)
   Genes: SAAV_RS07490 or SAAV_RS07500

5. Farnesyltranstransferase (Trans, Trans, Cis-Geranylgeranyl Diphosphate-Generating) (FT), EC 2.5.1.-
   Farnesyl diphosphate + Isopentenyl diphosphate => Diphosphate + trans,trans,cis-Geranylgeranyl diphosphate  (cytosol)
   Genes: SAAV_RS06365

6. (R)-Mevalonate:NADP+ Oxidoreductase (Coa Acylating) (r0488), EC 1.1.1.34
   CoA + (R)-mevalonate + 2 NADP+ <=> 2 H+ + Hydroxymethylglutaryl-CoA + 2 NADPH  (cytosol)